KBase model GCF_000155735.2: Glycolysis / Gluconeogenesis
Organism: Octadecabacter arcticus 238
21 reactions and 50 genes.
The model file names no subsystems; reactions are grouped by the subsystem or pathway that their identifiers have in BiGG, VMH, KEGG or MetaCyc, so a group may be only a fragment of its pathway.

reaction | equation | compartment | EC | gene rule | PMID
rxn00247_c0: ATP:oxaloacetate carboxy-lyase (transphosphorylating;phosphoenolpyruvate-forming) | ATP + Oxaloacetate -> ADP + CO2 + Phosphoenolpyruvate | cytosol | 4.1.1.49 | OA238_RS01205 | -
rxn00148_c0: ATP:pyruvate 2-O-phosphotransferase | ATP + Pyruvate <-> ADP + Phosphoenolpyruvate + H+ | cytosol | 2.7.1.40 | OA238_RS20375 | -
rxn00459_c0: 2-phospho-D-glycerate hydro-lyase (phosphoenolpyruvate-forming) | 2-Phospho-D-glycerate <-> H2O + Phosphoenolpyruvate | cytosol | 4.2.1.11 | OA238_RS12210 | -
rxn00499_c0: (S)-Lactate:NAD+ oxidoreductase | NAD + L-Lactate <-> NADH + Pyruvate + H+ | cytosol | 1.1.1.27 | OA238_RS26785 and OA238_RS16575 | -
rxn00011_c0: pyruvate:thiamin diphosphate acetaldehydetransferase (decarboxylating) | Pyruvate + TPP + H+ -> CO2 + 2-Hydroxyethyl-ThPP | cytosol | 1.2.4.1, 2.2.1.6, 4.1.1.1 | (OA238_RS12750 and OA238_RS12745) or OA238_RS28365 or (OA238_RS10065 and OA238_RS07985 and OA238_RS07990 and OA238_RS06030 and OA238_RS06035 and OA238_RS10070) | -
rxn02342_c0: 2-(alpha-Hydroxyethyl)thiamine diphosphate:lipoamide | Lipoamide + 2-Hydroxyethyl-ThPP <-> TPP + S-Acetyldihydrolipoamide | cytosol | 1.2.4.1 | OA238_RS28365 or (OA238_RS10065 and OA238_RS07985 and OA238_RS07990 and OA238_RS06030 and OA238_RS06035 and OA238_RS10070) | -
rxn01871_c0: acetyl-CoA:enzyme N6-(dihydrolipoyl)lysine S-acetyltransferase | Acetyl-CoA + Dihydrolipoamide <-> CoA + S-Acetyldihydrolipoamide | cytosol | 2.3.1.12 | OA238_RS23790 and OA238_RS10075 and OA238_RS06025 and OA238_RS28825 | -
rxn08615_c0: glycogen synthase (ADPGlc) | ADPglucose + glycogen(n-1) <-> ADP + Glycogen | cytosol | 2.4.1.21 | OA238_RS18805 | -
rxn01106_c0: 2-Phospho-D-glycerate 2,3-phosphomutase | 2-Phospho-D-glycerate <-> 3-Phosphoglycerate | cytosol | 5.4.2.1, 5.4.2.11, 5.4.2.12 | OA238_RS00360 | -
rxn01100_c0: ATP:3-phospho-D-glycerate 1-phosphotransferase | ATP + 3-Phosphoglycerate <-> ADP + 1,3-Bisphospho-D-glycerate | cytosol | 2.7.2.3 | OA238_RS06055 | -
rxn00781_c0: D-Glyceraldehyde-3-phosphate:NAD+ oxidoreductase(phosphorylating) | NAD + Phosphate + Glyceraldehyde3-phosphate <-> NADH + H+ + 1,3-Bisphospho-D-glycerate | cytosol | 1.2.1.12, 1.2.1.59 | OA238_RS06465 and OA238_RS21550 and OA238_RS06470 | -
rxn00782_c0: D-Glyceraldehyde-3-phosphate:NADP+ oxidoreductase(phosphorylating) | NADPH + H+ + 1,3-Bisphospho-D-glycerate -> NADP + Phosphate + Glyceraldehyde3-phosphate | cytosol | 1.2.1.13, 1.2.1.59 | OA238_RS06465 and OA238_RS06470 | -
rxn00747_c0: D-glyceraldehyde-3-phosphate aldose-ketose-isomerase | Glyceraldehyde3-phosphate <-> Glycerone-phosphate | cytosol | 5.3.1.1 | OA238_RS13600 and OA238_RS07085 and OA238_RS23225 and OA238_RS11620 | -
rxn00543_c0: Ethanol:NAD+ oxidoreductase | NAD + Ethanol <-> NADH + H+ + Acetaldehyde | cytosol | 1.1.1.1, 1.1.1.71 | OA238_RS04185 and OA238_RS18920 and OA238_RS16885 | -
rxn00506_c0: Acetaldehyde:NAD+ oxidoreductase | H2O + NAD + Acetaldehyde -> NADH + Acetate + 2 H+ | cytosol | 1.2.1.3, 1.2.1.5 | OA238_RS19250 and OA238_RS26285 and OA238_RS24770 and OA238_RS14665 and OA238_RS18915 and OA238_RS26345 and OA238_RS17240 and OA238_RS27205 and OA238_RS26435 and OA238_RS28205 | -
rxn00175_c0: Acetate:CoA ligase (AMP-forming) | ATP + CoA + Acetate <-> PPi + AMP + Acetyl-CoA + H+ | cytosol | 6.2.1.1 | OA238_RS13785 and OA238_RS18260 and OA238_RS10875 and OA238_RS26210 | -
rxn00704_c0: alpha-D-Glucose 1-phosphate 1,6-phosphomutase | Glucose-1-phosphate <-> D-glucose-6-phosphate | cytosol | 5.4.2.2, 5.4.2.5 | OA238_RS18820 | -
rxn01977_c0: alpha-D-Glucose 6-phosphate ketol-isomerase | D-glucose-6-phosphate <-> beta-D-Glucose 6-phosphate | cytosol | 5.1.3.15, 5.3.1.9 | OA238_RS12085 | -
rxn02380_c0: beta-D-Glucose 6-phosphate ketol-isomerase | beta-D-Glucose 6-phosphate <-> D-fructose-6-phosphate | cytosol | 5.3.1.9 | OA238_RS12085 | -
rxn01169_c0: ATP:beta-D-glucose 6-phosphotransferase | ATP + beta-D-Glucose <-> ADP + H+ + beta-D-Glucose 6-phosphate | cytosol | 2.7.1.1, 2.7.1.2 | OA238_RS22140 and OA238_RS08070 | -
rxn01171_c0: D-glucose 1-epimerase | D-Glucose <-> beta-D-Glucose | cytosol | 5.1.3.3 | OA238_RS19800 | -

Genes: OA238_RS01205, OA238_RS28365, OA238_RS10065, OA238_RS07985, OA238_RS07990, OA238_RS06030, OA238_RS06035, OA238_RS10070, OA238_RS20375, OA238_RS06465, OA238_RS21550, OA238_RS06470, OA238_RS19250, OA238_RS26285, OA238_RS24770, OA238_RS14665, OA238_RS18915, OA238_RS26345, OA238_RS17240, OA238_RS27205, OA238_RS26435, OA238_RS28205, OA238_RS12085, OA238_RS26785, OA238_RS16575, OA238_RS13600, OA238_RS07085, OA238_RS23225, OA238_RS11620, OA238_RS18805, OA238_RS23790, OA238_RS10075, OA238_RS06025, OA238_RS28825, OA238_RS22140, OA238_RS08070, OA238_RS06055, OA238_RS00360, OA238_RS04185, OA238_RS18920, OA238_RS16885, OA238_RS12750, OA238_RS12745, OA238_RS12210, OA238_RS13785, OA238_RS18260, OA238_RS10875, OA238_RS26210, OA238_RS18820, OA238_RS19800